One subsystem of SRR9220302.asm1 (Gibbons-Lab/2021_microbiome_course_data), a genome-scale metabolic model of an organism or community that the file does not name: 13 reactions and 8 genes.
The model file names no subsystems; reactions are grouped by the subsystem or pathway that their identifiers have in BiGG, VMH, KEGG or MetaCyc, so a group may be only a fragment of its pathway.

reaction | equation | compartment | EC | gene rule | PMID
N-acetylglucosamine kinase | N-Acetyl-D-glucosamine + ATP → N-Acetyl-D-glucosamine 6-phosphate + ADP + H+ | cytosol | 2.7.1.59 | - | -
D-alanine-D-alanine dipeptidase | D-Alanyl-D-alanine + H2O → 2 D-Alanine | cytosol | 3.4.13.22 | k141_56_83 | -
L-alanyl-gamma-L-glutamate peptidase | L-alanine-L-glutamate + H2O → L-Alanine + L-Glutamate | cytosol | 3.4.13.18 | - | -
Murein D,D-endopeptidase (murein3px4p) (periplasm) | H2O + Two disacharide linked murein units, tripeptide crosslinked tetrapeptide (A2pm->D-ala) (middle of chain) → Two linked disacharide tetrapeptide and tripeptide murein units (uncrosslinked, middle of chain) | periplasm | - | - | -
Murein lytic transglycosylase (murein4p3p) (periplasm) | Two linked disacharide tetrapeptide and tripeptide murein units (uncrosslinked, middle of chain) → N-Acetyl-D-glucosamine(anhydrous)N-Acetylmuramyl-tripeptide + N-Acetyl-D-glucosamine(anhydrous)N-Acetylmuramyl-tetrapeptide | periplasm | - | - | -
N-Acetyl-D-glucosamine(anhydrous)N-Acetylmuramyl-tripeptide amidase (periplasm) | N-Acetyl-D-glucosamine(anhydrous)N-Acetylmuramyl-tripeptide + H2O → L-alanine-D-glutamate-meso-2,6-diaminoheptanedioate + N-Acetyl-D-glucosamine(anhydrous)N-Acetylmuramic acid | periplasm | - | - | -
Tripeptide (LalaDgluMdap) transport via ABC system (periplasm) | L-alanine-D-glutamate-meso-2,6-diaminoheptanedioate [periplasm] + ATP [cytosol] + H2O [cytosol] → L-alanine-D-glutamate-meso-2,6-diaminoheptanedioate [cytosol] + ADP [cytosol] + H+ [cytosol] + Phosphate [cytosol] | several | - | k141_39_67 or (k141_39_67 and k141_86_12) or (k141_39_67 and k141_51_17 and k141_7_24) or (k141_39_67 and k141_51_17 and k141_86_12) or (k141_39_67 and k141_86_12 and k141_86_13) or (k141_51_17 and k141_86_12 and k141_86_9) | -
UDP-N-acetylmuramate:L-alanyl-gamma-D-glutamyl-meso-diaminopimelate ligase | L-alanine-D-glutamate-meso-2,6-diaminoheptanedioate + ATP + UDP-N-acetylmuramate → ADP + H+ + Phosphate + UDP-N-acetylmuramoyl-L-alanyl-D-gamma-glutamyl-meso-2,6-diaminopimelate | cytosol | - | k141_39_34 | -
N-Acetyl-D-glucosamine(anhydrous)N-Acetylmuramyl-tetrapeptide amidase (periplasm) | N-Acetyl-D-glucosamine(anhydrous)N-Acetylmuramyl-tetrapeptide + H2O → L-alanine-D-glutamate-meso-2,6-diaminoheptanedioate-D-alanine + N-Acetyl-D-glucosamine(anhydrous)N-Acetylmuramic acid | periplasm | - | - | -
Tetrapeptide (LalaDgluMdapDala) transport via ABC system (periplasm) | L-alanine-D-glutamate-meso-2,6-diaminoheptanedioate-D-alanine [periplasm] + ATP [cytosol] + H2O [cytosol] → L-alanine-D-glutamate-meso-2,6-diaminoheptanedioate-D-alanine [cytosol] + ADP [cytosol] + H+ [cytosol] + Phosphate [cytosol] | several | - | k141_39_67 or (k141_39_67 and k141_86_12) or (k141_39_67 and k141_7_24 and k141_86_13) or (k141_39_67 and k141_86_12 and k141_86_13) or (k141_86_12 and k141_86_13 and k141_86_9) | -
UDP-N-acetylmuramate:L-alanyl-gamma-D-glutamyl-meso-diaminopimelate-D-alanine ligase | L-alanine-D-glutamate-meso-2,6-diaminoheptanedioate-D-alanine + ATP + UDP-N-acetylmuramate → ADP + H+ + Phosphate + UDP-N-acetylmuramoyl-L-alanyl-D-gamma-glutamyl-meso-2,6-diaminopimelate-D-alanine | cytosol | - | k141_39_34 | -
UDP-N-acetylmuramoyl-L-alanyl-D-gamma-glutamyl-meso-2,6-diaminopimelate-D-alanine L,D-carboxypeptidase | H2O + UDP-N-acetylmuramoyl-L-alanyl-D-gamma-glutamyl-meso-2,6-diaminopimelate-D-alanine → D-Alanine + UDP-N-acetylmuramoyl-L-alanyl-D-gamma-glutamyl-meso-2,6-diaminopimelate | cytosol | - | - | -
Murein L,D-endopeptidase (murein5px3p) (periplasm) | H2O + Two disacharide linked murein units, pentapeptide corsslinked tripeptide (A2pm->A2pm) (middle of chain) → Two linked disacharide pentapeptide and tripeptide murein units (uncrosslinked, middle of chain) | periplasm | - | - | -

Genes: k141_39_67, k141_86_12, k141_51_17, k141_7_24, k141_86_13, k141_86_9, k141_56_83, k141_39_34

Subsystem: Murein Recycling